One subsystem of Leptospira_interrogans_serovar_Lai_str._56601_SEED_model (yw595/SEED), a genome-scale metabolic model of Leptospira interrogans serovar Lai str. 56601: 12 reactions and 9 genes.

reaction | equation | compartment | EC | gene rule | PMID
dGTP triphosphohydrolase | H2O + dGTP ⇌ H+ + Deoxyguanosine + Triphosphate | cytosol | 3.1.5.1 | peg.2274 | -
ATP:AMP phosphotransferase | ATP + dAMP ⇌ ADP + dADP | cytosol | 2.7.4.3 | peg.760 | -
Deoxyadenosine aminohydrolase | H2O + H+ + Deoxyadenosine → NH3 + Deoxyinosine | cytosol | 3.5.4.4 | peg.3782 | -
Adenosine aminohydrolase | H2O + H+ + Adenosine → NH3 + Inosine | cytosol | 3.5.4.4 | peg.3782 | -
IMP:pyrophosphate phosphoribosyltransferase | PRPP + HYXN → PPi + IMP | cytosol | 2.4.2.8 | peg.4294 | -
IMP:L-aspartate ligase (GDP-forming) | GTP + L-Aspartate + IMP → Phosphate + GDP + 2 H+ + Adenylosuccinate | cytosol | 6.3.4.4 | peg.1110 | -
N6-(1,2-Dicarboxyethyl)AMP AMP-lyase | Adenylosuccinate ⇌ AMP + Fumarate | cytosol | 4.3.2.2 | peg.3079 | -
IMP:NAD+ oxidoreductase | H2O + NAD + IMP ⇌ NADH + H+ + XMP | cytosol | 1.1.1.205 | peg.1986 | -
ATP:AMP phosphotransferase | ATP + AMP ⇌ 2 ADP | cytosol | 2.7.4.3 | peg.760 | -
ATP:nucleoside-diphosphate phosphatransferase | ATP + GDP ⇌ ADP + GTP | cytosol | 2.7.4.6 | peg.4167 | -
GMP:pyrophosphate phosphoribosyltransferase | PRPP + Guanine → PPi + GMP | cytosol | 2.4.2.7 | peg.4294 | -
AMP:pyrophosphate phosphoribosyltransferase | PRPP + Adenine → PPi + AMP | cytosol | 2.4.2.8 | peg.4536 | -

Genes: peg.1110, peg.3079, peg.2274, peg.760, peg.3782, peg.1986, peg.4294, peg.4167, peg.4536

Subsystem: Purine conversions